Pathway: alpha-Linolenic acid metabolism - Dietzia sp. oral taxon 368
KEGG pathway dit00592
Organism: Dietzia sp. oral taxon 368 (Prokaryotes > Bacteria > Actinomycetota > Dietzia)
Projected from a reference pathway through KEGG orthologs, so not all of it need apply to this organism.
Class: Metabolism > Lipid metabolism

Reactions
OPC8-CoA => trans-2-Enoyl-OPC8-CoA. OPC8-CoA + FAD <=> trans-2-Enoyl-OPC8-CoA + FADH2 (R07888, EC 1.3.3.6). Catalysed by acyl-CoA oxidase: C3V38_08515.
3-Oxo-OPC8-CoA => OPC6-CoA. OPC6-CoA + Acetyl-CoA <=> CoA + 3-Oxo-OPC8-CoA (R07891, EC 2.3.1.16). Catalysed by acetyl-CoA acyltransferase: C3V38_00365.
OPC6-CoA => trans-2-Enoyl-OPC6-CoA. OPC6-CoA + FAD <=> trans-2-Enoyl-OPC6-CoA + FADH2 (R07892, EC 1.3.3.6). Catalysed by acyl-CoA oxidase: C3V38_08515.
3-Oxo-OPC6-CoA => OPC4-CoA. OPC4-CoA + Acetyl-CoA <=> CoA + 3-Oxo-OPC6-CoA (R07895, EC 2.3.1.16). Catalysed by acetyl-CoA acyltransferase: C3V38_00365.
OPC4-CoA => trans-2-Enoyl-OPC4-CoA. OPC4-CoA + FAD <=> trans-2-Enoyl-OPC4-CoA + FADH2 (R07896, EC 1.3.3.6). Catalysed by acyl-CoA oxidase: C3V38_08515.
3-Oxo-OPC4-CoA => (+)-7-Isojasmonic acid CoA. (+)-7-Isojasmonic acid CoA + Acetyl-CoA <=> CoA + 3-Oxo-OPC4-CoA (R07899, EC 2.3.1.16). Catalysed by acetyl-CoA acyltransferase: C3V38_00365.
